One subsystem of SRR22360832_bin.28 (ParkinsonLab/Chicken_microbiome), a genome-scale metabolic model of an organism or community that the file does not name: 3 reactions and 2 genes.

reaction | equation | compartment | EC | gene rule | PMID
ATP:2-dehydro-3-deoxy-D-gluconate 6-phosphotransferase | ATP + 2-keto-3-deoxygluconate => H+ + ADP + 2-Keto-3-deoxy-6-phosphogluconate | cytosol | 2.7.1.178, 2.7.1.45 | k141_60805_8802_9821 | -
2-Dehydro-3-deoxy-D-gluconate:NAD+ 5-oxidoreductase | NAD + 2-keto-3-deoxygluconate <=> H+ + NADH + 2,5-Diketo-3-deoxy-D-gluconate | cytosol | 1.1.1.125 | k141_60805_12328_13092 | -
ATP:2-dehydro-3-deoxy-D-gluconate 6-phosphotransferase | ATP + 2-keto-3-deoxygluconate => H+ + ADP + 2-Dehydro-3-deoxy-D-galactonate 6-phosphate | cytosol | 2.7.1.178, 2.7.1.45 | k141_60805_8802_9821 | -

Subsystem: 3,6-anhydro-alpha-L-galactopyranose degradation